Cardiolipin Biosynthesis CL(i-12:0/i-19:0/a-13:0/a-21:0)[rac] (SMP0524727)

Organism: Mus musculus
Category: Metabolite Pathway / Metabolic

Description
Cardiolipin (CL) is an important component of the inner mitochondrial membrane where it constitutes about 20% of the total lipid composition. It is essential for the optimal function of numerous enzymes that are involved in mitochondrial energy metabolism (Wikipedia). Cardiolipin biosynthesis occurs mainly in the mitochondria, but there also exists an alternative synthesis route for CDP-diacylglycerol that takes place in the endoplasmic reticulum. This second route may supplement this pathway. All membrane-localized enzymes are coloured dark green in the image. First, dihydroxyacetone phosphate (or glycerone phosphate) from glycolysis is used by the cytosolic enzyme glycerol-3-phosphate dehydrogenase [NAD(+)] to synthesize sn-glycerol 3-phosphate. Second, the mitochondrial outer membrane enzyme glycerol-3-phosphate acyltransferase esterifies an acyl-group to the sn-1 position of sn-glycerol 3-phosphate to form 1-acyl-sn-glycerol 3-phosphate (lysophosphatidic acid or LPA). Third, the enzyme 1-acyl-sn-glycerol-3-phosphate acyltransferase converts LPA into phosphatidic acid (PA or 1,2-diacyl-sn-glycerol 3-phosphate) by esterifying an acyl-group to the sn-2 position of the glycerol backbone. PA is then transferred to the inner mitochondrial membrane to continue cardiolipin synthesis. Fourth, magnesium-dependent phosphatidate cytidylyltransferase catalyzes the conversion of PA into CDP-diacylglycerol. Fifth, CDP-diacylglycerol--glycerol-3-phosphate 3-phosphatidyltransferase synthesizes phosphatidylglycerophosphate (PGP). Sixth, phosphatidylglycerophosphatase and protein-tyrosine phosphatase dephosphorylates PGP to form phosphatidylglycerol (PG). Last, cardiolipin synthase catalyzes the synthesis of cardiolipin by transferring a phosphatidyl group from a second CDP-diacylglycerol to PG. It requires a divalent metal cation cofactor.

Proteins
Glycerol-3-phosphate dehydrogenase [NAD(+)], cytoplasmic (Gpd1, P13707); Glycerol-3-phosphate dehydrogenase [NAD(+)], cytoplasmic (Gpd1, Q5DTS5); 1-Acyl-sn-glycerol-3-phosphate acyltransferase epsilon (Agpat5, Q9D1E8); 1-acyl-sn-glycerol-3-phosphate acyltransferase epsilon (Agpat5, Q8CGN6); Phosphatidate cytidylyltransferase 2 (Cds2, Q99L43); Phosphatidate cytidylyltransferase 2 (Cds2, Q6NSU1); CDP-diacylglycerol--glycerol-3-phosphate 3-phosphatidyltransferase, mitochondrial (Pgs1, Q8BHF7); CDP-diacylglycerol--glycerol-3-phosphate 3-phosphatidyltransferase, mitochondrial (Pgs1, Q8R4R7); Phosphatidylglycerophosphatase and protein-tyrosine phosphatase 1 (Ptpmt1, Q66GT5); Phosphatidylglycerophosphatase and protein-tyrosine phosphatase 1 (Ptpmt1, Q9D622); Glycerol-3-phosphate acyltransferase; Cardiolipin synthase

Genes in the diagram
Gpam, Crls1

Metabolites
CDP-DG(a-13:0/a-21:0); CDP-DG(i-12:0/i-19:0); Coenzyme A; Cytidine monophosphate; Cytidine triphosphate; Dihydroxyacetone phosphate; Glycerol 3-phosphate; Hydrogen Ion; Isododecanoyl-CoA; Isononadecanoyl-CoA; LysoPA(i-12:0/0:0); NAD; NADH; PA(i-12:0/i-19:0); PG(16:0/16:0); PGP(i-12:0/i-19:0); Phosphate; Pyrophosphate; Water

Reactions among these elements
1. Dihydroxyacetone phosphate + NADH => Glycerol 3-phosphate + NAD; catalyst: Glycerol-3-phosphate dehydrogenase [NAD(+)], cytoplasmic (Gpd1)
2. Isododecanoyl-CoA + Glycerol 3-phosphate => Coenzyme A + LysoPA(i-12:0/0:0); catalyst: Glycerol-3-phosphate acyltransferase
3. LysoPA(i-12:0/0:0) + Isononadecanoyl-CoA => PA(i-12:0/i-19:0) + Coenzyme A; catalyst: 1-Acyl-sn-glycerol-3-phosphate acyltransferase epsilon
4. Cytidine triphosphate + PA(i-12:0/i-19:0) => Pyrophosphate + CDP-DG(i-12:0/i-19:0); catalyst: Phosphatidate cytidylyltransferase 2
5. CDP-DG(i-12:0/i-19:0) + Glycerol 3-phosphate => PGP(i-12:0/i-19:0) + Cytidine monophosphate; catalyst: CDP-diacylglycerol--glycerol-3-phosphate 3-phosphatidyltransferase, mitochondrial

References
PMID 3027100, PMID 3755721, PMID 3015943, PMID 1721057, PMID 16682971, PMID 16141072